Model Exported from COBRA Toolbox (bnsb-lab-iith/NAViFluX): Lysine biosynthesis
Organism: an organism or community that the file does not name
15 reactions and 12 genes.

1. L-Homoserine + NADP+ <=> L-Aspartate 4-semialdehyde + NADPH + H+
   NADP+ + L-Homoserine <=> NADPH + H+ + L-Aspartate 4-semialdehyde  (cytosol)
   Genes: CNAG_04776

2. L-Homoserine + NAD+ <=> L-Aspartate 4-semialdehyde + NADH + H+
   NAD+ + L-Homoserine <=> NADH + H+ + L-Aspartate 4-semialdehyde  (cytosol)
   Genes: CNAG_04776

3. ATP + L-Aspartate <=> ADP + 4-Phospho-L-aspartate
   ATP + L-Aspartate <=> ADP + 4-Phospho-L-aspartate  (cytosol)
   Genes: CNAG_04347

4. NADPH + H+ + 4-Phospho-L-aspartate => Orthophosphate + NADP+ + L-Aspartate 4-semialdehyde
   NADPH + H+ + 4-Phospho-L-aspartate => NADP+ + Orthophosphate + L-Aspartate 4-semialdehyde  (cytosol)
   Genes: CNAG_00256

5. ATP + L-2-Aminoadipate => L-2-Aminoadipate adenylate + Diphosphate
   ATP + L-2-Aminoadipate => Diphosphate + L-2-Aminoadipate adenylate  (cytosol)
   Genes: CNAG_03588

6. L-2-Aminoadipate adenylate + Holo-Lys2 => alpha-Aminoadipoyl-S-acyl enzyme + AMP
   L-2-Aminoadipate adenylate + Holo-Lys2 => AMP + alpha-Aminoadipoyl-S-acyl enzyme  (cytosol)
   Genes: CNAG_03588

7. alpha-Aminoadipoyl-S-acyl enzyme + NADPH + H+ <=> L-2-Aminoadipate 6-semialdehyde + Holo-Lys2 + NADP+
   NADPH + H+ + alpha-Aminoadipoyl-S-acyl enzyme <=> NADP+ + L-2-Aminoadipate 6-semialdehyde + Holo-Lys2  (cytosol)
   Genes: CNAG_03588

8. NADPH + L-2-Aminoadipate 6-semialdehyde + L-Glutamate + H+ => H2O + NADP+ + N6-(L-1,3-Dicarboxypropyl)-L-lysine
   NADPH + L-Glutamate + H+ + L-2-Aminoadipate 6-semialdehyde => H2O + NADP+ + N6-(L-1,3-Dicarboxypropyl)-L-lysine  (cytosol)
   Genes: CNAG_00247

9. N6-(L-1,3-Dicarboxypropyl)-L-lysine + NAD+ + H2O => L-Lysine + 2-Oxoglutarate + NADH + H+
   H2O + NAD+ + N6-(L-1,3-Dicarboxypropyl)-L-lysine => NADH + 2-Oxoglutarate + L-Lysine + H+  (cytosol)
   Genes: CNAG_06849

10. L-2-Aminoadipate + 2-Oxoglutarate <=> 2-Oxoadipate + L-Glutamate
   2-Oxoglutarate + L-2-Aminoadipate <=> L-Glutamate + 2-Oxoadipate  (cytosol)
   Genes: CNAG_03808 or CNAG_06555 or CNAG_05820

11. Homoisocitrate + NAD+ <=> 2-Oxoadipate + CO2 + NADH + H+
   NAD+ + Homoisocitrate <=> NADH + CO2 + H+ + 2-Oxoadipate  (cytosol)

12. H2O + Acetyl-CoA + 2-Oxoglutarate <=> (R)-2-Hydroxybutane-1,2,4-tricarboxylate + CoA
   H2O + Acetyl-CoA + 2-Oxoglutarate <=> CoA + (R)-2-Hydroxybutane-1,2,4-tricarboxylate  (cytosol)
   Genes: CNAG_00992

13. (R)-2-Hydroxybutane-1,2,4-tricarboxylate <=> H2O + (Z)-But-1-ene-1,2,4-tricarboxylate
   (R)-2-Hydroxybutane-1,2,4-tricarboxylate <=> H2O + (Z)-But-1-ene-1,2,4-tricarboxylate  (cytosol)
   Genes: CNAG_07908

14. Homoisocitrate <=> (Z)-But-1-ene-1,2,4-tricarboxylate + H2O
   Homoisocitrate <=> H2O + (Z)-But-1-ene-1,2,4-tricarboxylate  (cytosol)

15. Homoisocitrate + NAD+ <=> 2-Oxoadipate + CO2 + NADH + H+
   NAD+ + Homoisocitrate <=> NADH + CO2 + H+ + 2-Oxoadipate  (unknownCompartment3)
   Genes: CNAG_01264

Genes: CNAG_00256, CNAG_07908, CNAG_04776, CNAG_03588, CNAG_03808, CNAG_06555, CNAG_05820, CNAG_06849, CNAG_04347, CNAG_00247, CNAG_01264, CNAG_00992